A KEGG organism pathway
Organism: Burkholderia sp. MS389 (Prokaryotes > Bacteria > Betaproteobacteria > Burkholderia)
The steps and any description are KEGG's general ones. This genome's genes are matched to them by orthology.
Only part of this genome's gene assignments is listed here.

Interactions and regulation (reference wiring, genes placed by orthology):
- Key: -> activation, -| inhibition, => induced expression, =| repressed expression, --- binding, -+- dissociation, ..> indirect effect, -/- lost interaction, ... state change.
- Orthophosphate is linked to phoR (relation type not given)
- Potassium cation is linked to GJG85_10265 [envZ]/GJG85_12715 [envZ] (relation type not given)
- creC -> creB (phosphorylation)
- D-Glucose is linked to GJG85_26355 [rcsC]/GJG85_26370 [rcsC]/GJG85_34715 [rcsC] (relation type not given)
- Copper is linked to GJG85_18290 [cusS] group (GJG85_18290 [cusS], GJG85_26615 [cusS], GJG85_27700 [cusS], GJG85_34510 [cusS]) (relation type not given)
- Potassium cation -> GJG85_12170 [kdpD]
- GJG85_12170 [kdpD] -> kdpE (phosphorylation)
- kdpE => kdpA; kdpB; kdpC
- Nitrogen is linked to GJG85_11430 [glnL] and GJG85_16565 [ntrY] (relation type not given)
- GJG85_11430 [glnL] -> ntrC (phosphorylation)
- ntrC => glnA group (glnA, GJG85_11510 [glnA], GJG85_15860 [glnA], GJG85_21475 [glnA])
- Succinate/(S)-Malate/L-Aspartate is linked to GJG85_15200 [dctB]/GJG85_23815 [dctB] (relation type not given)
- the complex of cheA/GJG85_17135 [cheA] + GJG85_27980 [mcp]/GJG85_32740 [mcp] + cheW -> cheB/GJG85_30045 [cheB] (phosphorylation)
- cheB/GJG85_30045 [cheB] -| GJG85_27980 [mcp]/GJG85_32740 [mcp] (demethylation)
- GJG85_01200 [cheR] -> GJG85_27980 [mcp]/GJG85_32740 [mcp] (methylation)
- GJG85_17055 [wspR] is linked to 3',5'-Cyclic diGMP (relation type not given)

Genes:
- GJG85_34130: nitrate reductase subunit alpha [K00370; EC 1.7.5.1, 1.7.99.-]
- narH (GJG85_34125): (GenBank) nitrate reductase subunit beta [K00371; EC 1.7.5.1, 1.7.99.-]
- narI (GJG85_34115): (GenBank) respiratory nitrate reductase subunit gamma [K00374; EC 1.7.5.1, 1.7.99.-]
- petA (GJG85_02145): (GenBank) ubiquinol-cytochrome c reductase iron-sulfur subunit [K00411; EC 7.1.1.8]
- GJG85_02150: cytochrome bc complex cytochrome b subunit [K00412]
- cydX (GJG85_08890): (GenBank) cytochrome bd-I oxidase subunit CydX [K00424; EC 7.1.1.7]
- cydX (GJG85_14945): (GenBank) cytochrome bd-I oxidase subunit CydX [K00424; EC 7.1.1.7]
- GJG85_14935: cytochrome bd-I ubiquinol oxidase subunit CydA [K00425; EC 7.1.1.7]
- GJG85_24500: cytochrome ubiquinol oxidase subunit I [K00425; EC 7.1.1.7]
- GJG85_34040: cytochrome ubiquinol oxidase subunit I [K00425; EC 7.1.1.7]
- cydB (GJG85_14940): (GenBank) cytochrome d ubiquinol oxidase subunit II [K00426; EC 7.1.1.7]
- cydB (GJG85_24505): (GenBank) cytochrome d ubiquinol oxidase subunit II [K00426; EC 7.1.1.7]
- cydB (GJG85_34035): (GenBank) cytochrome d ubiquinol oxidase subunit II [K00426; EC 7.1.1.7]
- GJG85_01200: chemotaxis protein CheR [K00575; EC 2.1.1.80]
- GJG85_09230: acetyl-CoA C-acyltransferase [K00626; EC 2.3.1.9]
- GJG85_14705: acetyl-CoA C-acyltransferase [K00626; EC 2.3.1.9]
- GJG85_29895: acetyl-CoA C-acyltransferase [K00626; EC 2.3.1.9]
- GJG85_30355: acetyl-CoA C-acyltransferase [K00626; EC 2.3.1.9]
- GJG85_18210: glycoside hydrolase 68 family protein [K00692; EC 2.4.1.10]
- GJG85_10655: [protein-PII] uridylyltransferase [K00990; EC 2.7.7.59]
- GJG85_21980: glutaminase [K01425; EC 3.5.1.2]
- ampC (GJG85_31135): (GenBank) class C beta-lactamase [K01467; EC 3.5.2.6]
- kdpA (GJG85_12185): potassium-transporting ATPase potassium-binding subunit [K01546]
- kdpB (GJG85_12180): (GenBank) potassium-transporting ATPase subunit KdpB [K01547; EC 7.2.2.6]
- kdpC (GJG85_12175): potassium-transporting ATPase KdpC subunit [K01548]
- GJG85_08740: CoA ester lyase [K01644; EC 4.1.3.34]
- GJG85_29060: CoA ester lyase [K01644; EC 4.1.3.34]
- GJG85_30095: CoA ester lyase [K01644; EC 4.1.3.34]
- GJG85_06720: UDP-N-acetylglucosamine 2-epimerase (non-hydrolyzing) [K01791; EC 5.1.3.14]
- glnA (GJG85_11435): (GenBank) type I glutamate--ammonia ligase [K01915; EC 6.3.1.2]
- GJG85_11510: glutamine synthetase [K01915; EC 6.3.1.2]
- GJG85_15860: glutamine synthetase [K01915; EC 6.3.1.2]
- GJG85_21475: glutamine synthetase [K01915; EC 6.3.1.2]
- pstS (GJG85_06445): phosphate transport system substrate-binding protein [K02040]
- GJG85_15035: heme A synthase [K02259; EC 1.17.99.9]
- cpaB (GJG85_06620): pilus assembly protein CpaB [K02279]
- cpaB (GJG85_07635): pilus assembly protein CpaB [K02279]
- cpaB (GJG85_32180): pilus assembly protein CpaB [K02279]
- GJG85_06640: CpaF family protein [K02283; EC 7.4.2.8]
- GJG85_07650: CpaF family protein [K02283; EC 7.4.2.8]
- GJG85_32215: CpaF family protein [K02283; EC 7.4.2.8]
- dnaA (GJG85_00190): (GenBank) chromosomal replication initiator protein DnaA [K02313]
- flhC (GJG85_01165): flagellar transcriptional activator FlhC [K02402]
- GJG85_06610: Flp family type IVb pilin [K02651]
- GJG85_27980: HAMP domain-containing protein [K03406]
- GJG85_32740: HAMP domain-containing protein [K03406]
- cheA (GJG85_01185): (GenBank) chemotaxis protein CheA [K03407; EC 2.7.13.3]
- GJG85_17135: HAMP domain-containing protein [K03407; EC 2.7.13.3]
- cheW (GJG85_01190): chemotaxis protein CheW [K03408]
- cheB (GJG85_01210): (GenBank) chemotaxis-specific protein-glutamate methyltransferase CheB [K03412; EC 3.1.1.61, 3.5.1.44]
- GJG85_30045: chemotaxis protein CheB [K03412; EC 3.1.1.61, 3.5.1.44]
- GJG85_05610: Do family serine endopeptidase [K04771; EC 3.4.21.107]
- GJG85_13915: Do family serine endopeptidase [K04771; EC 3.4.21.107]
- GJG85_19510: PDZ domain-containing protein [K04771; EC 3.4.21.107]
- uraH (GJG85_10355): (GenBank) hydroxyisourate hydrolase [K07127; EC 3.5.2.17]
- msrP (GJG85_01860): methionine sulfoxide reductase catalytic subunit [K07147; EC 1.8.-.-]
- phoR (GJG85_06475): (GenBank) phosphate regulon sensor histidine kinase PhoR [K07636; EC 2.7.13.3]
- GJG85_10265: HAMP domain-containing protein [K07638; EC 2.7.13.3]
- GJG85_12715: HAMP domain-containing protein [K07638; EC 2.7.13.3]
- creC (GJG85_20945): (GenBank) two-component system sensor histidine kinase CreC [K07641; EC 2.7.13.3]
- GJG85_18290: heavy metal sensor histidine kinase [K07644; EC 2.7.13.3]
- GJG85_26615: heavy metal sensor histidine kinase [K07644; EC 2.7.13.3]
- GJG85_27700: heavy metal sensor histidine kinase [K07644; EC 2.7.13.3]
- GJG85_34510: heavy metal sensor histidine kinase [K07644; EC 2.7.13.3]
- GJG85_12170: DUF4118 domain-containing protein [K07646; EC 2.7.13.3]
- GJG85_00395: sensor histidine kinase [K07649; EC 2.7.13.3]
- GJG85_17960: HAMP domain-containing protein [K07649; EC 2.7.13.3]
- GJG85_27280: sensor histidine kinase [K07649; EC 2.7.13.3]
- creB (GJG85_20950): two-component system, OmpR family, catabolic regulation response regulator CreB [K07663]
- kdpE (GJG85_12165): two-component system, OmpR family, KDP operon response regulator KdpE [K07667]
- GJG85_26355: response regulator [K07677; EC 2.7.13.3]
- GJG85_26370: response regulator [K07677; EC 2.7.13.3]
- GJG85_34715: response regulator [K07677; EC 2.7.13.3]
- GJG85_11430: PAS domain-containing sensor histidine kinase [K07708; EC 2.7.13.3]
- ntrC (GJG85_11425): two-component system, NtrC family, nitrogen regulation response regulator GlnG [K07712]
- ddpX (GJG85_19925): (GenBank) D-alanyl-D-alanine dipeptidase [K08641; EC 3.4.13.22]
- GJG85_03405: glutamate/aspartate ABC transporter substrate-binding protein [K10001]
- gltK (GJG85_03415): glutamate/aspartate transport system permease protein [K10002]
- GJG85_03410: ABC transporter permease subunit [K10003]
- GJG85_03420: ATP-binding cassette domain-containing protein [K10004; EC 7.4.2.1]
- GJG85_15200: two-component sensor histidine kinase [K10125; EC 2.7.13.3]
- GJG85_23815: sensor histidine kinase [K10125; EC 2.7.13.3]
- GJG85_17055: diguanylate cyclase [K11444; EC 2.7.7.65]
- GJG85_20565: TolC family protein [K12340]
- GJG85_07660: type II secretion system F family protein [K12511]
- GJG85_20585: GNAT family N-acetyltransferase [K13061; EC 2.3.1.184]
- cheB (GJG85_17060): (GenBank) chemotaxis-specific protein-glutamate methyltransferase CheB [K13491; EC 3.1.1.61]
- cheB (GJG85_28355): (GenBank) chemotaxis-specific protein-glutamate methyltransferase CheB [K13491; EC 3.1.1.61]
- GJG85_16565: HAMP domain-containing protein [K13598; EC 2.7.13.3]
- mprF (GJG85_19325): (GenBank) bifunctional lysylphosphatidylglycerol flippase/synthetase MprF [K14205; EC 2.3.2.3]
- GJG85_16395: sensor histidine kinase [K15011; EC 2.7.13.3]
- GJG85_17720: polysaccharide biosynthesis tyrosine autokinase [K16692; EC 2.7.10.3]
- GJG85_26415: polysaccharide biosynthesis tyrosine autokinase [K16692; EC 2.7.10.3]
- GJG85_28505: polysaccharide biosynthesis tyrosine autokinase [K16692; EC 2.7.10.3]
- GJG85_31505: polysaccharide biosynthesis tyrosine autokinase [K16692; EC 2.7.10.3]
- msrQ (GJG85_01865): methionine sulfoxide reductase heme-binding subunit [K17247]
- GJG85_11325: low molecular weight phosphotyrosine protein phosphatase [K25307; EC 3.1.3.48]
- GJG85_26420: low molecular weight phosphotyrosine protein phosphatase [K25307; EC 3.1.3.48]
- GJG85_28495: low molecular weight phosphotyrosine protein phosphatase [K25307; EC 3.1.3.48]
- GJG85_31500: low molecular weight phosphotyrosine protein phosphatase [K25307; EC 3.1.3.48]

The pathway described above: Two-component system - Burkholderia sp. MS389
KEGG pathway burm02020
Class: Environmental Information Processing > Signal transduction
